Tryptophan metabolism in Anaerofustis stercorihominis DSM 17244
Subsystem of 445971.6 (emmamglass/ProbioticsAndWomensHealth), a genome-scale metabolic model of Anaerofustis stercorihominis DSM 17244. It holds 8 reactions and 8 genes.
The model file names no subsystems; reactions are grouped by the subsystem or pathway that their identifiers have in BiGG, VMH, KEGG or MetaCyc, so a group may be only a fragment of its pathway.
Gene identifiers with a prefix, such as vei:Veis_0353, appear to be sequence matches in KEGG and can belong to other species.

1. Indole Acetamide Hydrolase, EC 3.5.1.4
   Indole-3-acetamide + H2O => Indoleacetate + NH3  (cytosol)
   Genes: vei:Veis_0353 or lagg:B0E33_10030 or ruk:A4V00_09260 or pbk:Back11_42930

2. Indole-3-acetaldehyde:NAD+ oxidoreductase, EC 1.2.1.3
   Indoleacetaldehyde + H2O + NAD <=> NADH + 2 H+ + Indoleacetate  (cytosol)
   Genes: aarg:Aargi30884_10040

3. 5-Hydroxyindoleacetaldehyde:NAD+ oxidoreductase, EC 1.2.1.3
   5-Hydroxyindoleacetaldehyde + H2O + NAD <=> 5-Hydroxyindoleacetate + NADH + 2 H+  (cytosol)
   Genes: aarg:Aargi30884_10040

4. Acetyl-CoA:aralkylamine N-acetyltransferase, EC 2.3.1.87
   Serotonin + Acetyl-CoA => N-Acetylserotonin + CoA + H+  (cytosol)
   Genes: mhor:MSHOH_3193

5. Arylformamidase, EC 3.5.1.9
   N-Formylkynurenine + H2O <=> L-Kynurenine + Formate + H+  (cytosol)
   Genes: cia:BEN51_12665

6. Aryl-formylamine amidohydrolase, EC 3.5.1.9
   5-Hydroxy-N-formylkynurenine + H2O <=> 5-Hydroxykynurenine + Formate + H+  (cytosol)
   Genes: cia:BEN51_12665

7. N-Formylanthranilate amidohydrolase, EC 3.5.1.9
   Formylanthranilate + H2O <=> Anthranilate + Formate + H+  (cytosol)
   Genes: cia:BEN51_12665

8. 2-Aminomuconate Aminohydrolase, EC 3.5.99.5
   o-Aminomuconate + H2O => 4-Oxalocrotonate + NH3  (cytosol)
   Genes: mmai:sS8_3505